AGORA2 Bacillus cereus VD184: Beta-alanine metabolism
Organism: Bacillus cereus VD184
10 reactions and 24 genes.

reaction | equation | compartment | EC | gene rule | PMID
3-Hydroxyisobutyryl-Coenzyme A Hydrolase | 3-hydroxypropanoyl-CoA(4-) + H2O => 3-hydroxypropionate + CoA + H+ | cytosol | 3.1.2.4 | WP_000139776.1 or IKC_RS11935 | -
Aminobutyraldehyde Dehydrogenase | 4-Aminobutanal + H2O + NAD+ => 4-Aminobutanoate + 2 H+ + NADH | cytosol | 1.2.1.-, 1.2.1.19, 1.2.1.3 | (WP_000080281.1 or WP_000028370.1 or WP_000716460.1 or IKC_RS18925 or IKC_RS06855) or (WP_000414846.1 or WP_016122484.1 or IKC_RS20170 or IKC_RS12285) | -
4-Aminobutyraldehyde:nad[c]+ oxidoreductase | 4-Aminobutanal + H2O + NADP+ <=> 4-Aminobutanoate + 2 H+ + NADPH | cytosol | 1.2.1.3 | WP_000028370.1 or WP_000080281.1 or IKC_RS18925 or WP_000716460.1 or IKC_RS06855 | -
Aspartate 1-Decarboxylase | L-aspartate + H+ => beta-alanine + CO2 | cytosol | 4.1.1.11, 4.1.1.15 | 1053242.3.1857.peg | -
B-alanine-pyruvate aminotransferase | beta-alanine + Pyruvate <=> L-alanine + 3-oxopropanoate | cytosol | 2.6.1.18 | WP_016123785.1 or WP_000643832.1 | -
beta-Alanyl-N(pai)-methyl-L-histidine hydrolase | Anserine + H2O <=> 3-Methylhistidine + beta-alanine | cytosol | - | WP_000411039.1 | -
N-(D-1-carboxyethyl)-beta-alanine:NAD+ oxidoreductase(beta-alanine-forming) | beta-Alanopine + H2O + NAD+ <=> beta-alanine + H+ + NADH + Pyruvate | cytosol | - | IKC_RS03290 or IKC_RS11440 or WP_000637205.1 | -
N-Acetyl-beta-alanine amidohydrolase | H2O + N-Acetyl-beta-alanine <=> Acetate + beta-alanine | cytosol | - | IKC_RS21485 or WP_002179749.1 | -
beta-Alanyl-CoA cmmonia-lyase | beta-Alanyl-CoA <=> H+ + Ammonium + acryloyl-CoA(4-) | cytosol | - | WP_016123210.1 or WP_016123443.1 or IKC_RS24670 or IKC_RS18900 | -
Beta-Aminopropion Aldehyde:NAD+ Oxidoreductase | beta-Aminopropion aldehyde + H2O + NAD+ => beta-alanine + 2 H+ + NADH | cytosol | - | WP_000080281.1 or WP_000028370.1 or WP_000716460.1 or IKC_RS18925 or IKC_RS06855 | -